De Novo Triacylglycerol Biosynthesis TG(20:4(8Z,11Z,14Z,17Z)/20:4(8Z,11Z,14Z,17Z)/22:2(13Z,16Z)) (SMP0092143, PW093164)

Organism: Rattus norvegicus
Category: Metabolite Pathway / Metabolic

Description:
A triglyceride (TG, triacylglycerol, TAG, or triacylglyceride) is an ester derived from glycerol and three fatty acids. Triglycerides are the main constituents of body fat in humans and other animals, as well as vegetable fat. They are also present in the blood to enable the bidirectional transference of adipose fat and blood glucose from the liver, and are a major component of human skin oils (Wikipedia). De novo biosynthesis of triglycerides is also known as the phosphatidic acid pathway, and it is mainly associated with the liver and adipose tissue. All membrane-localized enzymes are coloured dark green in the image. First, dihydroxyacetone phosphate (or glycerone phosphate) from glycolysis is used by the cytosolic enzyme glycerol-3-phosphate dehydrogenase [NAD(+)] to synthesize sn-glycerol 3-phosphate. Second, the mitochondrial outer membrane enzyme glycerol-3-phosphate acyltransferase esterifies an acyl-group to the sn-1 position of sn-glycerol 3-phosphate to form 1-acyl-sn-glycerol 3-phosphate (lysophosphatidic acid or LPA). The next three steps are localized to the endoplasmic reticulum membrane. The enzyme 1-acyl-sn-glycerol-3-phosphate acyltransferase converts LPA into phosphatidic acid (1,2-diacyl-sn-glycerol 3-phosphate) by esterifying an acyl-group to the sn-2 position of the glycerol backbone. Next, magnesium-dependent phosphatidate phosphatase catalyzes the conversion of phosphatidic acid into diacylglycerol. Last, the enzyme diacylglycerol O-acyltransferase synthesizes triacylglycerol from diacylglycerol and a fatty acyl-CoA.

Reactions:
1. NADH + Dihydroxyacetone phosphate + Hydrogen Ion => NAD + Glycerol 3-phosphate; enzyme: Glycerol-3-phosphate dehydrogenase [NAD(+)], cytoplasmic (Gpd1l)
2. Eicosatetraenoyl-CoA + Glycerol 3-phosphate => Coenzyme A + LPA(20:4(8Z,11Z,14Z,17Z)/0:0); enzyme: Glycerol-3-phosphate acyltransferase 2, mitochondrial (Gpat2)
3. Transport: LPA(20:4(8Z,11Z,14Z,17Z)/0:0) [Mitochondrial Outer Membrane] => LPA(20:4(8Z,11Z,14Z,17Z)/0:0) [Endoplasmic Reticulum Membrane]
4. LPA(20:4(8Z,11Z,14Z,17Z)/0:0) + Eicosatetraenoyl-CoA => Coenzyme A + PA(20:4(8Z,11Z,14Z,17Z)/20:4(8Z,11Z,14Z,17Z)); enzyme: 1-acylglycerol-3-phosphate O-acyltransferase 1
5. Water + PA(20:4(8Z,11Z,14Z,17Z)/20:4(8Z,11Z,14Z,17Z)) => DG(20:4(8Z,11Z,14Z,17Z)/20:4(8Z,11Z,14Z,17Z)/0:0) + Phosphate; enzyme: Lipin 2
6. DG(20:4(8Z,11Z,14Z,17Z)/20:4(8Z,11Z,14Z,17Z)/0:0) + Docosadienoyl-CoA => Coenzyme A + TG(20:4(8Z,11Z,14Z,17Z)/20:4(8Z,11Z,14Z,17Z)/22:2(13Z,16Z)); enzyme: Diacylglycerol O-acyltransferase (Dgat1)

Linked pathways:
Glycolysis via Dihydroxyacetone phosphate

Proteins:
Glycerol-3-phosphate dehydrogenase [NAD(+)] (Gpd1l, D3ZAP9); Glycerol-3-phosphate acyltransferase 2, mitochondrial (Gpat2, D3ZI76); 1-acylglycerol-3-phosphate O-acyltransferase 1; Lipin 2; Diacylglycerol O-acyltransferase 1 (Dgat1, Q9ERM3)

Metabolites:
Coenzyme A; DG(20:4(8Z,11Z,14Z,17Z)/20:4(8Z,11Z,14Z,17Z)/0:0); Dihydroxyacetone phosphate; Docosadienoyl-CoA; Eicosatetraenoyl-CoA; Glycerol 3-phosphate; Hydrogen Ion; LPA(20:4(8Z,11Z,14Z,17Z)/0:0); NAD; NADH; PA(20:4(8Z,11Z,14Z,17Z)/20:4(8Z,11Z,14Z,17Z)); Phosphate; TG(20:4(8Z,11Z,14Z,17Z)/20:4(8Z,11Z,14Z,17Z)/22:2(13Z,16Z)); Water

References:
PMID 15057822, PMID 22673903